A KEGG organism pathway
Organism: Limnohabitans sp. INBF002 (Prokaryotes > Bacteria > Betaproteobacteria > Limnohabitans)
Projected from a reference pathway through KEGG orthologs, so not all of it need apply to this organism.
Only part of this genome's gene assignments is listed here. (part 1 of 2)

Reaction sequence 1
Step 1: Pyruvate <=> (S)-2-Acetolactate. (S)-2-Acetolactate + CO2 <=> 2 Pyruvate (R00226, EC 2.2.1.6). Catalysed by acetolactate synthase I/II/III large subunit: ilvI (LINBF2_13970); acetolactate synthase I/III small subunit: ilvH (LINBF2_13960).
Step 2: (S)-2-Acetolactate <=> 3-Hydroxy-3-methyl-2-oxobutanoic acid (R05071, EC 1.1.1.86). Catalysed by ketol-acid reductoisomerase: ilvC (LINBF2_13950).
Step 3: 3-Hydroxy-3-methyl-2-oxobutanoic acid <=> (R)-2,3-Dihydroxy-3-methylbutanoate. (R)-2,3-Dihydroxy-3-methylbutanoate + NADP+ <=> 3-Hydroxy-3-methyl-2-oxobutanoic acid + NADPH + H+ (R04440, EC 1.1.1.86). Catalysed by ketol-acid reductoisomerase: ilvC.
- Alternative to steps 2-3: (S)-2-Acetolactate => (R)-2,3-Dihydroxy-3-methylbutanoate. (R)-2,3-Dihydroxy-3-methylbutanoate + NADP+ <=> (S)-2-Acetolactate + NADPH + H+ (R04439, EC 1.1.1.86). Catalysed by ketol-acid reductoisomerase: ilvC.
Step 4: (R)-2,3-Dihydroxy-3-methylbutanoate <=> 3-Methyl-2-oxobutanoic acid. (R)-2,3-Dihydroxy-3-methylbutanoate <=> 3-Methyl-2-oxobutanoic acid + H2O (R04441, EC 4.2.1.9). Catalysed by dihydroxy-acid dehydratase: ilvD (LINBF2_15870).
Step 5: 3-Methyl-2-oxobutanoic acid <=> L-Valine. L-Valine + 2-Oxoglutarate <=> 3-Methyl-2-oxobutanoic acid + L-Glutamate (R01214, EC 2.6.1.42). Catalysed by branched-chain amino acid aminotransferase: ilvE (LINBF2_00630).
Step 6: New starting compound: 2-Oxobutanoate <=> (S)-2-Aceto-2-hydroxybutanoate. Pyruvate + 2-Oxobutanoate <=> (S)-2-Aceto-2-hydroxybutanoate + CO2 (R08648, EC 2.2.1.6). Catalysed by acetolactate synthase I/II/III large subunit: ilvI; acetolactate synthase I/III small subunit: ilvH.
Step 7: (S)-2-Aceto-2-hydroxybutanoate <=> (R)-3-Hydroxy-3-methyl-2-oxopentanoate (R05069, EC 1.1.1.86). Catalysed by ketol-acid reductoisomerase: ilvC.
Step 8: (R)-3-Hydroxy-3-methyl-2-oxopentanoate <=> (R)-2,3-Dihydroxy-3-methylpentanoate. (R)-2,3-Dihydroxy-3-methylpentanoate + NADP+ <=> (R)-3-Hydroxy-3-methyl-2-oxopentanoate + NADPH + H+ (R05068, EC 1.1.1.86). Catalysed by ketol-acid reductoisomerase: ilvC.
Step 9: (R)-2,3-Dihydroxy-3-methylpentanoate <=> (S)-3-Methyl-2-oxopentanoic acid. (R)-2,3-Dihydroxy-3-methylpentanoate <=> (S)-3-Methyl-2-oxopentanoic acid + H2O (R05070, EC 4.2.1.9). Catalysed by dihydroxy-acid dehydratase: ilvD.
Step 10: (S)-3-Methyl-2-oxopentanoic acid <=> L-Isoleucine. L-Isoleucine + 2-Oxoglutarate <=> (S)-3-Methyl-2-oxopentanoic acid + L-Glutamate (R02199, EC 2.6.1.42). Catalysed by branched-chain amino acid aminotransferase: ilvE.

Reaction sequence 2 (genes listed for only part of it)
Step 1: 5-Phospho-alpha-D-ribose 1-diphosphate <=> 1-(5-Phospho-D-ribosyl)-ATP. 1-(5-Phospho-D-ribosyl)-ATP + Diphosphate <=> ATP + 5-Phospho-alpha-D-ribose 1-diphosphate (R01071, EC 2.4.2.17). Catalysed by ATP phosphoribosyltransferase: hisG (LINBF2_22300); ATP phosphoribosyltransferase regulatory subunit: hisZ (LINBF2_12000).
Step 2: 1-(5-Phospho-D-ribosyl)-ATP <=> Phosphoribosyl-AMP. 1-(5-Phospho-D-ribosyl)-ATP + H2O <=> Phosphoribosyl-AMP + Diphosphate (R04035, EC 3.6.1.31). Catalysed by phosphoribosyl-ATP pyrophosphohydrolase: hisE (LINBF2_22210).
Step 3: Phosphoribosyl-AMP <=> 5-(5-Phospho-D-ribosylaminoformimino)-1-(5-phosphoribosyl)-imidazole-4-carboxamide. Phosphoribosyl-AMP + H2O <=> 5-(5-Phospho-D-ribosylaminoformimino)-1-(5-phosphoribosyl)-imidazole-4-carboxamide (R04037, EC 3.5.4.19). Catalysed by phosphoribosyl-AMP cyclohydrolase: hisI (LINBF2_22220).
Step 4: 5-(5-Phospho-D-ribosylaminoformimino)-1-(5-phosphoribosyl)-imidazole-4-carboxamide <=> N-(5'-Phospho-D-1'-ribulosylformimino)-5-amino-1-(5''-phospho-D-ribosyl)-4-imidazolecarboxamide (R04640, EC 5.3.1.16). Catalysed by phosphoribosylformimino-5-aminoimidazole carboxamide ribotide isomerase: hisA (LINBF2_22250).
Step 5: N-(5'-Phospho-D-1'-ribulosylformimino)-5-amino-1-(5''-phospho-D-ribosyl)-4-imidazolecarboxamide <=> D-erythro-1-(Imidazol-4-yl)glycerol 3-phosphate. N-(5'-Phospho-D-1'-ribulosylformimino)-5-amino-1-(5''-phospho-D-ribosyl)-4-imidazolecarboxamide + L-Glutamine <=> D-erythro-1-(Imidazol-4-yl)glycerol 3-phosphate + 1-(5'-Phosphoribosyl)-5-amino-4-imidazolecarboxamide + L-Glutamate (R04558, EC 4.3.2.10). Catalysed by imidazole glycerol-phosphate synthase subunit HisF: hisF (LINBF2_22230); imidazole glycerol-phosphate synthase subunit HisH: hisH (LINBF2_22260).
Step 6: D-erythro-1-(Imidazol-4-yl)glycerol 3-phosphate <=> 3-(Imidazol-4-yl)-2-oxopropyl phosphate. D-erythro-1-(Imidazol-4-yl)glycerol 3-phosphate <=> 3-(Imidazol-4-yl)-2-oxopropyl phosphate + H2O (R03457, EC 4.2.1.19). Catalysed by imidazoleglycerol-phosphate dehydratase: hisB (LINBF2_22270).
Step 7: 3-(Imidazol-4-yl)-2-oxopropyl phosphate <=> L-Histidinol phosphate. L-Histidinol phosphate + 2-Oxoglutarate <=> 3-(Imidazol-4-yl)-2-oxopropyl phosphate + L-Glutamate (R03243, EC 2.6.1.9). Catalysed by histidinol-phosphate aminotransferase: hisC2 (LINBF2_22280).
Step 8: L-Histidinol phosphate <=> L-Histidinol. Reaction R03013.
Step 9: L-Histidinol <=> L-Histidinal. L-Histidinol + NAD+ <=> L-Histidinal + NADH + H+ (R03012, EC 1.1.1.23). Catalysed by histidinol dehydrogenase: hisD (LINBF2_22290).
Step 10: L-Histidinal <=> L-Histidine. L-Histidinal + H2O + NAD+ <=> L-Histidine + NADH + H+ (R01163, EC 1.1.1.23). Catalysed by histidinol dehydrogenase: hisD.

Reaction sequence 3 (genes listed for only part of it)
Step 1: L-Glutamate <=> L-Glutamyl-tRNA(Glu). tRNA(Glu) + L-Glutamate + ATP <=> L-Glutamyl-tRNA(Glu) + Diphosphate + AMP (R05578, EC 6.1.1.17). Catalysed by glutamyl-tRNA synthetase: gltX (LINBF2_06930).
Step 2: L-Glutamyl-tRNA(Glu) <=> (S)-4-Amino-5-oxopentanoate. L-Glutamyl-tRNA(Glu) + NADPH + H+ <=> (S)-4-Amino-5-oxopentanoate + tRNA(Glu) + NADP+ (R04109, EC 1.2.1.70). Catalysed by glutamyl-tRNA reductase: hemA (LINBF2_21810).
Step 3: (S)-4-Amino-5-oxopentanoate <=> 5-Aminolevulinate. Reaction R02272.
Step 4: 5-Aminolevulinate <=> Porphobilinogen. 2 5-Aminolevulinate <=> Porphobilinogen + 2 H2O (R00036, EC 4.2.1.24). Catalysed by porphobilinogen synthase: hemB (LINBF2_01260).
Step 5: Porphobilinogen <=> Hydroxymethylbilane. 4 Porphobilinogen + H2O <=> Hydroxymethylbilane + 4 Ammonia (R00084, EC 2.5.1.61). Catalysed by hydroxymethylbilane synthase: hemC (LINBF2_20350).
Step 6: Hydroxymethylbilane <=> Uroporphyrinogen III. Reaction R03165.
Step 7: Uroporphyrinogen III <=> Coproporphyrinogen III. Uroporphyrinogen III <=> Coproporphyrinogen III + 4 CO2 (R03197, EC 4.1.1.37). Catalysed by uroporphyrinogen decarboxylase: hemE (LINBF2_23300).
Step 8: Coproporphyrinogen III <=> Protoporphyrinogen IX. Coproporphyrinogen III + Oxygen <=> Protoporphyrinogen IX + 2 CO2 + 2 H2O (R03220, EC 1.3.3.3). Catalysed by coproporphyrinogen III oxidase: hemF (LINBF2_13370). Alternatively: Coproporphyrinogen III + 2 S-Adenosyl-L-methionine <=> Protoporphyrinogen IX + 2 CO2 + 2 L-Methionine + 2 5'-Deoxyadenosine (R06895, EC 1.3.98.3). Catalysed by oxygen-independent coproporphyrinogen III oxidase: hemN (LINBF2_08240).
Step 9: Protoporphyrinogen IX => Protoporphyrin. Reaction R03222 or R09489 or R12605.
Step 10: Protoporphyrin <=> Heme. Protoporphyrin + Fe2+ <=> Heme + 2 H+ (R00310, EC 4.98.1.1). Catalysed by protoporphyrin/coproporphyrin ferrochelatase: hemH (LINBF2_16580).

Reaction sequence 4 (genes listed for only part of it)
Step 1: GTP <=> 2,5-Diamino-6-(5-phospho-D-ribosylamino)pyrimidin-4(3H)-one. GTP + 4 H2O <=> Formate + 2,5-Diamino-6-(5-phospho-D-ribosylamino)pyrimidin-4(3H)-one + 2 Orthophosphate (R00425, EC 3.5.4.25). Catalysed by 3,4-dihydroxy 2-butanone 4-phosphate synthase / GTP cyclohydrolase II: ribBA (LINBF2_16890).
Step 2: 2,5-Diamino-6-(5-phospho-D-ribosylamino)pyrimidin-4(3H)-one <=> 5-Amino-6-(5'-phosphoribosylamino)uracil. 2,5-Diamino-6-(5-phospho-D-ribosylamino)pyrimidin-4(3H)-one + H2O <=> 5-Amino-6-(5'-phosphoribosylamino)uracil + Ammonia (R03459, EC 3.5.4.26). Catalysed by diaminohydroxyphosphoribosylaminopyrimidine deaminase / 5-amino-6-(5-phosphoribosylamino)uracil reductase: ribD (LINBF2_16870).
Step 3: 5-Amino-6-(5'-phosphoribosylamino)uracil <=> 5-Amino-6-(5'-phospho-D-ribitylamino)uracil. 5-Amino-6-(5'-phospho-D-ribitylamino)uracil + NADP+ <=> 5-Amino-6-(5'-phosphoribosylamino)uracil + NADPH + H+ (R03458, EC 1.1.1.193). Catalysed by diaminohydroxyphosphoribosylaminopyrimidine deaminase / 5-amino-6-(5-phosphoribosylamino)uracil reductase: ribD.
Step 4: 5-Amino-6-(5'-phospho-D-ribitylamino)uracil <=> 5-Amino-6-(1-D-ribitylamino)uracil. 5-Amino-6-(5'-phospho-D-ribitylamino)uracil + H2O <=> 5-Amino-6-(1-D-ribitylamino)uracil + Orthophosphate (R07280, EC 3.1.3.104). Catalysed by FMN hydrolase / 5-amino-6-(5-phospho-D-ribitylamino)uracil phosphatase: LINBF2_16570.
Step 5: New starting compound: D-Ribulose 5-phosphate <=> L-3,4-Dihydroxybutan-2-one 4-phosphate. D-Ribulose 5-phosphate <=> L-3,4-Dihydroxybutan-2-one 4-phosphate + Formate (R07281, EC 4.1.99.12). Catalysed by 3,4-dihydroxy 2-butanone 4-phosphate synthase / GTP cyclohydrolase II: ribBA.
Step 6: 5-Amino-6-(1-D-ribitylamino)uracil + L-3,4-Dihydroxybutan-2-one 4-phosphate <=> 6,7-Dimethyl-8-(D-ribityl)lumazine. 5-Amino-6-(1-D-ribitylamino)uracil + L-3,4-Dihydroxybutan-2-one 4-phosphate <=> 6,7-Dimethyl-8-(D-ribityl)lumazine + 2 H2O + Orthophosphate (R04457, EC 2.5.1.78). Catalysed by 6,7-dimethyl-8-ribityllumazine synthase: ribH (LINBF2_16900).
Step 7: 6,7-Dimethyl-8-(D-ribityl)lumazine <=> Riboflavin. 2 6,7-Dimethyl-8-(D-ribityl)lumazine <=> Riboflavin + 5-Amino-6-(1-D-ribitylamino)uracil (R00066, EC 2.5.1.9). Catalysed by riboflavin synthase: ribE (LINBF2_16880).
Step 8: Riboflavin <=> FMN. Reaction R00549.
Step 9: FMN <=> FAD. Reaction R00161.

Reaction sequence 5 (genes listed for only part of it)
Step 1: Phosphoenolpyruvate + D-Erythrose 4-phosphate <=> 2-Dehydro-3-deoxy-D-arabino-heptonate 7-phosphate. Phosphoenolpyruvate + D-Erythrose 4-phosphate + H2O <=> 2-Dehydro-3-deoxy-D-arabino-heptonate 7-phosphate + Orthophosphate (R01826, EC 2.5.1.54). Catalysed by 3-deoxy-7-phosphoheptulonate synthase: aroG (LINBF2_04040).
Step 2: 2-Dehydro-3-deoxy-D-arabino-heptonate 7-phosphate <=> 3-Dehydroquinate. 2-Dehydro-3-deoxy-D-arabino-heptonate 7-phosphate <=> 3-Dehydroquinate + Orthophosphate (R03083, EC 4.2.3.4). Catalysed by 3-dehydroquinate synthase: aroB (LINBF2_22480).
Step 3: 3-Dehydroquinate <=> 3-Dehydroshikimate. 3-Dehydroquinate <=> 3-Dehydroshikimate + H2O (R03084, EC 4.2.1.10). Catalysed by 3-dehydroquinate dehydratase II: aroQ_1 (LINBF2_09040), aroQ_2 (LINBF2_10430).
Step 4: 3-Dehydroshikimate <=> Shikimate. Shikimate + NADP+ <=> 3-Dehydroshikimate + NADPH + H+ (R02413, EC 1.1.1.25). Catalysed by shikimate dehydrogenase: aroE_1 (LINBF2_10370), aroE_2 (LINBF2_16630).
Step 5: Shikimate <=> Shikimate 3-phosphate. ATP + Shikimate <=> ADP + Shikimate 3-phosphate (R02412, EC 2.7.1.71). Catalysed by shikimate kinase: aroK (LINBF2_22490).
Step 6: Shikimate 3-phosphate <=> 5-O-(1-Carboxyvinyl)-3-phosphoshikimate. Reaction R03460.
Step 7: 5-O-(1-Carboxyvinyl)-3-phosphoshikimate <=> Chorismate. 5-O-(1-Carboxyvinyl)-3-phosphoshikimate <=> Chorismate + Orthophosphate (R01714, EC 4.2.3.5). Catalysed by chorismate synthase: aroC (LINBF2_16990).

Reaction sequence 6
Step 1: Acetyl-CoA + Oxaloacetate <=> Citrate. Citrate + CoA <=> Acetyl-CoA + H2O + Oxaloacetate (R00351, EC 2.3.3.1). Catalysed by citrate synthase: gltA (LINBF2_18460).
Step 2: Citrate <=> cis-Aconitate. Citrate <=> cis-Aconitate + H2O (R01325, EC 4.2.1.3). Catalysed by aconitate hydratase 2 / 2-methylisocitrate dehydratase: acnB (LINBF2_18360).
Step 3: cis-Aconitate <=> Isocitrate. Isocitrate <=> cis-Aconitate + H2O (R01900, EC 4.2.1.3). Catalysed by aconitate hydratase 2 / 2-methylisocitrate dehydratase: acnB.
Step 4: Isocitrate <=> Glyoxylate. Isocitrate <=> Succinate + Glyoxylate (R00479, EC 4.1.3.1). Catalysed by isocitrate/methylisocitrate lyase: aceA (LINBF2_09600).
Step 5: Acetyl-CoA + Glyoxylate <=> (S)-Malate. (S)-Malate + CoA <=> Acetyl-CoA + H2O + Glyoxylate (R00472, EC 2.3.3.9). Catalysed by malate synthase: glcB (LINBF2_23890).
Step 6: (S)-Malate <=> Oxaloacetate. (S)-Malate + NAD+ <=> Oxaloacetate + NADH + H+ (R00342, EC 1.1.1.37). Catalysed by malate dehydrogenase: mdh (LINBF2_18390).

Reaction sequence 7 (genes listed for only part of it)
Step 1: Chorismate <=> Anthranilate. Chorismate + Ammonia <=> Anthranilate + Pyruvate + H2O (R00985, EC 4.1.3.27). Catalysed by anthranilate synthase component I: trpE (LINBF2_23640); anthranilate synthase component II: trpG (LINBF2_23630). Alternatively: Chorismate + L-Glutamine <=> Anthranilate + Pyruvate + L-Glutamate (R00986, EC 4.1.3.27). Catalysed by anthranilate synthase component I: trpE; anthranilate synthase component II: trpG.
Step 2: Anthranilate <=> N-(5-Phospho-D-ribosyl)anthranilate. Reaction R01073.
Step 3: N-(5-Phospho-D-ribosyl)anthranilate <=> 1-(2-Carboxyphenylamino)-1-deoxy-D-ribulose 5-phosphate (R03509, EC 5.3.1.24). Catalysed by phosphoribosylanthranilate isomerase: trpF (LINBF2_05170).
Step 4: 1-(2-Carboxyphenylamino)-1-deoxy-D-ribulose 5-phosphate <=> Indoleglycerol phosphate. 1-(2-Carboxyphenylamino)-1-deoxy-D-ribulose 5-phosphate <=> Indoleglycerol phosphate + CO2 + H2O (R03508, EC 4.1.1.48). Catalysed by indole-3-glycerol phosphate synthase: trpC (LINBF2_23600).
Step 5: Indoleglycerol phosphate <=> L-Tryptophan. L-Serine + Indoleglycerol phosphate <=> L-Tryptophan + D-Glyceraldehyde 3-phosphate + H2O (R02722, EC 4.2.1.20). Catalysed by tryptophan synthase alpha chain: trpA (LINBF2_05150).

Reaction sequence 8 (genes listed for only part of it)
Step 1: L-Valine <=> 3-Methyl-2-oxobutanoic acid. Reaction R01214 (ilvE), as in step 5 of reaction sequence 1.
Step 2: 3-Methyl-2-oxobutanoic acid <=> 2-Dehydropantoate. 5,10-Methylenetetrahydrofolate + 3-Methyl-2-oxobutanoic acid + H2O <=> Tetrahydrofolate + 2-Dehydropantoate (R01226, EC 2.1.2.11). Catalysed by 3-methyl-2-oxobutanoate hydroxymethyltransferase: panB (LINBF2_21480).
Step 3: 2-Dehydropantoate <=> (R)-Pantoate. Reaction R02472.
Step 4: New starting compound: L-Aspartate <=> beta-Alanine. L-Aspartate <=> beta-Alanine + CO2 (R00489, EC 4.1.1.11). Catalysed by aspartate 1-decarboxylase: panD (LINBF2_00800).
Step 5: (R)-Pantoate + beta-Alanine <=> Pantothenate. ATP + (R)-Pantoate + beta-Alanine <=> AMP + Diphosphate + Pantothenate (R02473, EC 6.3.2.1). Catalysed by pantoate--beta-alanine ligase: panC (LINBF2_21490).

Reaction sequence 9
Step 1: D-Glucose 1-phosphate <=> dTDP-glucose. dTTP + D-Glucose 1-phosphate <=> Diphosphate + dTDP-glucose (R02328, EC 2.7.7.24). Catalysed by glucose-1-phosphate thymidylyltransferase: rmlA (LINBF2_02700).
Step 2: dTDP-glucose <=> dTDP-4-oxo-6-deoxy-D-glucose. dTDP-glucose <=> dTDP-4-oxo-6-deoxy-D-glucose + H2O (R06513, EC 4.2.1.46). Catalysed by dTDP-glucose 4,6-dehydratase: rmlB (LINBF2_02680).
Step 3: dTDP-4-oxo-6-deoxy-D-glucose <=> dTDP-4-dehydro-beta-L-rhamnose (R06514, EC 5.1.3.13). Catalysed by dTDP-4-dehydrorhamnose 3,5-epimerase: rfbC (LINBF2_02710).
Step 4: dTDP-4-dehydro-beta-L-rhamnose <=> dTDP-L-rhamnose. dTDP-L-rhamnose + NADP+ <=> dTDP-4-dehydro-beta-L-rhamnose + NADPH + H+ (R02777, EC 1.1.1.133). Catalysed by dTDP-4-dehydrorhamnose reductase: rfbD (LINBF2_02690).

Reaction sequence 10
Step 1: Chorismate <=> Prephenate (R01715, EC 5.4.99.5). Catalysed by chorismate mutase / prephenate dehydratase: pheA (LINBF2_17620).
Step 2: Prephenate <=> Phenylpyruvate. Prephenate <=> Phenylpyruvate + H2O + CO2 (R01373, EC 4.2.1.51). Catalysed by chorismate mutase / prephenate dehydratase: pheA.
Step 3: Phenylpyruvate <=> L-Phenylalanine. L-Phenylalanine + 2-Oxoglutarate <=> Phenylpyruvate + L-Glutamate (R00694, EC 2.6.1.57, 2.6.1.9). Catalysed by histidinol-phosphate aminotransferase: hisC2; aromatic-amino-acid transaminase: tyrB-2 (LINBF2_09930).

Reaction sequence 11 (genes listed for only part of it)
Step 1: 3-Methyl-2-oxobutanoic acid + Acetyl-CoA <=> alpha-Isopropylmalate. alpha-Isopropylmalate + CoA <=> Acetyl-CoA + 3-Methyl-2-oxobutanoic acid + H2O (R01213, EC 2.3.3.13). Catalysed by 2-isopropylmalate synthase: leuA (LINBF2_13930).
Step 2: alpha-Isopropylmalate <=> (2R,3S)-3-Isopropylmalate. alpha-Isopropylmalate <=> 2-Isopropylmaleate + H2O (R03968, EC 4.2.1.33). Catalysed by 3-isopropylmalate/(R)-2-methylmalate dehydratase large subunit: leuC (LINBF2_05260); 3-isopropylmalate/(R)-2-methylmalate dehydratase small subunit: leuD (LINBF2_05240). Then: (2R,3S)-3-Isopropylmalate <=> 2-Isopropylmaleate + H2O (R04001, EC 4.2.1.33). Catalysed by 3-isopropylmalate/(R)-2-methylmalate dehydratase large subunit: leuC; 3-isopropylmalate/(R)-2-methylmalate dehydratase small subunit: leuD.
Step 3: (2R,3S)-3-Isopropylmalate => 4-Methyl-2-oxopentanoate. Reaction R04426 then R01652.

Reaction sequence 12
Step 1: L-Serine <=> O-Acetyl-L-serine. L-Serine + Acetyl-CoA <=> O-Acetyl-L-serine + CoA (R00586, EC 2.3.1.30). Catalysed by serine O-acetyltransferase: cysE (LINBF2_07570).
Step 2: O-Acetyl-L-serine + Hydrogen sulfide <=> L-Cysteine. O-Acetyl-L-serine + Hydrogen sulfide <=> L-Cysteine + Acetate (R00897, EC 2.5.1.47). Catalysed by cysteine synthase: cysK (LINBF2_03640).

Reaction sequence 13 (genes listed for only part of it)
Step 1: D-Glyceraldehyde 3-phosphate + Pyruvate <=> 1-Deoxy-D-xylulose 5-phosphate. Pyruvate + D-Glyceraldehyde 3-phosphate <=> 1-Deoxy-D-xylulose 5-phosphate + CO2 (R05636, EC 2.2.1.7). Catalysed by 1-deoxy-D-xylulose-5-phosphate synthase: dxs (LINBF2_17810).
Step 2: 1-Deoxy-D-xylulose 5-phosphate <=> 2-C-Methyl-D-erythritol 4-phosphate. 2-C-Methyl-D-erythritol 4-phosphate + NADP+ <=> 1-Deoxy-D-xylulose 5-phosphate + NADPH + H+ (R05688, EC 1.1.1.267). Catalysed by 1-deoxy-D-xylulose-5-phosphate reductoisomerase: dxr (LINBF2_10850).
Step 3: 2-C-Methyl-D-erythritol 4-phosphate <=> 4-(Cytidine 5'-diphospho)-2-C-methyl-D-erythritol. 2-C-Methyl-D-erythritol 4-phosphate + CTP <=> 4-(Cytidine 5'-diphospho)-2-C-methyl-D-erythritol + Diphosphate (R05633, EC 2.7.7.60). Catalysed by 2-C-methyl-D-erythritol 4-phosphate cytidylyltransferase: ispD (LINBF2_10700).
Step 4: 4-(Cytidine 5'-diphospho)-2-C-methyl-D-erythritol <=> 2-Phospho-4-(cytidine 5'-diphospho)-2-C-methyl-D-erythritol. 4-(Cytidine 5'-diphospho)-2-C-methyl-D-erythritol + ATP <=> 2-Phospho-4-(cytidine 5'-diphospho)-2-C-methyl-D-erythritol + ADP (R05634, EC 2.7.1.148). Catalysed by 4-diphosphocytidyl-2-C-methyl-D-erythritol kinase: ispE (LINBF2_18710).
Step 5: 2-Phospho-4-(cytidine 5'-diphospho)-2-C-methyl-D-erythritol <=> 2-C-Methyl-D-erythritol 2,4-cyclodiphosphate. 2-Phospho-4-(cytidine 5'-diphospho)-2-C-methyl-D-erythritol <=> 2-C-Methyl-D-erythritol 2,4-cyclodiphosphate + CMP (R05637, EC 4.6.1.12). Catalysed by 2-C-methyl-D-erythritol 2,4-cyclodiphosphate synthase: ispF (LINBF2_10710).
Step 6: 2-C-Methyl-D-erythritol 2,4-cyclodiphosphate <=> 1-Hydroxy-2-methyl-2-butenyl 4-diphosphate. 2-C-Methyl-D-erythritol 2,4-cyclodiphosphate + 2 Reduced ferredoxin <=> 1-Hydroxy-2-methyl-2-butenyl 4-diphosphate + H2O + 2 Oxidized ferredoxin (R08689, EC 1.17.7.1). Catalysed by (E)-4-hydroxy-3-methylbut-2-enyl-diphosphate synthase: ispG (LINBF2_11900). Alternatively: 1-Hydroxy-2-methyl-2-butenyl 4-diphosphate + H2O + Oxidized flavodoxin <=> 2-C-Methyl-D-erythritol 2,4-cyclodiphosphate + Reduced flavodoxin (R10859, EC 1.17.7.3). Catalysed by (E)-4-hydroxy-3-methylbut-2-enyl-diphosphate synthase: ispG.
Step 7: 1-Hydroxy-2-methyl-2-butenyl 4-diphosphate <=> Isopentenyl diphosphate. 1-Hydroxy-2-methyl-2-butenyl 4-diphosphate + 2 Reduced ferredoxin + 2 H+ <=> Isopentenyl diphosphate + 2 Oxidized ferredoxin + H2O (R05884, EC 1.17.7.4). Catalysed by 4-hydroxy-3-methylbut-2-en-1-yl diphosphate reductase: ispH2 (LINBF2_21250).
Step 8: Isopentenyl diphosphate <=> Dimethylallyl diphosphate. Reaction R01123.

Reaction sequence 14 (genes listed for only part of it)
Step 1: L-Aspartate <=> 4-Phospho-L-aspartate. Reaction R00480.
Step 2: 4-Phospho-L-aspartate <=> L-Aspartate 4-semialdehyde. L-Aspartate 4-semialdehyde + Orthophosphate + NADP+ <=> 4-Phospho-L-aspartate + NADPH + H+ (R02291, EC 1.2.1.11). Catalysed by aspartate-semialdehyde dehydrogenase: asd (LINBF2_05200).
Step 3: L-Aspartate 4-semialdehyde <=> (2S,4S)-4-Hydroxy-2,3,4,5-tetrahydrodipicolinate. L-Aspartate 4-semialdehyde + Pyruvate <=> (2S,4S)-4-Hydroxy-2,3,4,5-tetrahydrodipicolinate + H2O (R10147, EC 4.3.3.7). Catalysed by 4-hydroxy-tetrahydrodipicolinate synthase: dapA (LINBF2_11270).
Step 4: (2S,4S)-4-Hydroxy-2,3,4,5-tetrahydrodipicolinate <=> 2,3,4,5-Tetrahydrodipicolinate. 2,3,4,5-Tetrahydrodipicolinate + NAD+ + H2O <=> (2S,4S)-4-Hydroxy-2,3,4,5-tetrahydrodipicolinate + NADH + H+ (R04198, EC 1.17.1.8). Catalysed by 4-hydroxy-tetrahydrodipicolinate reductase: dapB (LINBF2_24040). Alternatively: 2,3,4,5-Tetrahydrodipicolinate + NADP+ + H2O <=> (2S,4S)-4-Hydroxy-2,3,4,5-tetrahydrodipicolinate + NADPH + H+ (R04199, EC 1.17.1.8). Catalysed by 4-hydroxy-tetrahydrodipicolinate reductase: dapB.
Step 5: 2,3,4,5-Tetrahydrodipicolinate <=> LL-2,6-Diaminoheptanedioate. Reaction R07613.
Step 6: LL-2,6-Diaminoheptanedioate <=> meso-2,6-Diaminoheptanedioate (R02735, EC 5.1.1.7). Catalysed by diaminopimelate epimerase: dapF (LINBF2_03730).
Step 7: meso-2,6-Diaminoheptanedioate <=> L-Lysine. meso-2,6-Diaminoheptanedioate <=> L-Lysine + CO2 (R00451, EC 4.1.1.20). Catalysed by diaminopimelate decarboxylase: lysA (LINBF2_22560).

Reaction sequence 15 (genes listed for only part of it)
Step 1: Chorismate <=> 4-Hydroxybenzoate. Reaction R01302.
Step 2: 4-Hydroxybenzoate + all-trans-Polyprenyl diphosphate <=> 4-Hydroxy-3-polyprenylbenzoate. all-trans-Polyprenyl diphosphate + 4-Hydroxybenzoate <=> 4-Hydroxy-3-polyprenylbenzoate + Diphosphate (R05000, EC 2.5.1.39). Catalysed by 4-hydroxybenzoate polyprenyltransferase: ubiA (LINBF2_02030).
Step 3: 4-Hydroxy-3-polyprenylbenzoate <=> 2-Polyprenylphenol. Reaction R04985.
Step 4: 2-Polyprenylphenol <=> 2-Polyprenyl-6-hydroxyphenol. Reaction R08768.
Step 5: 2-Polyprenyl-6-hydroxyphenol <=> 2-Polyprenyl-6-methoxyphenol. 2-Polyprenyl-6-hydroxyphenol + S-Adenosyl-L-methionine <=> 2-Polyprenyl-6-methoxyphenol + S-Adenosyl-L-homocysteine (R08769, EC 2.1.1.222). Catalysed by 2-polyprenyl-6-hydroxyphenyl methylase / 3-demethylubiquinone-9 3-methyltransferase: ubiG (LINBF2_17580).
Step 6: 2-Polyprenyl-6-methoxyphenol <=> 2-Methoxy-6-all-trans-polyprenyl-1,4-benzoquinol. Reaction R12658.
Step 7: 2-Methoxy-6-all-trans-polyprenyl-1,4-benzoquinol <=> 5-Methoxy-2-methyl-3-(all-trans-polyprenyl)benzene-1,4-diol. S-Adenosyl-L-methionine + 2-Methoxy-6-all-trans-polyprenyl-1,4-benzoquinol <=> S-Adenosyl-L-homocysteine + 5-Methoxy-2-methyl-3-(all-trans-polyprenyl)benzene-1,4-diol (R09737, EC 2.1.1.201). Catalysed by demethylmenaquinone methyltransferase / 2-methoxy-6-polyprenyl-1,4-benzoquinol methylase: ubiE (LINBF2_21770).
Step 8: 5-Methoxy-2-methyl-3-(all-trans-polyprenyl)benzene-1,4-diol <=> 3-Demethylubiquinol. 5-Methoxy-2-methyl-3-(all-trans-polyprenyl)benzene-1,4-diol + Reduced acceptor + Oxygen <=> 3-Demethylubiquinol + Acceptor + H2O (R12067, EC 1.14.99.60). Catalysed by 3-demethoxyubiquinol 3-hydroxylase: coq7 (LINBF2_03370).
Step 9: 3-Demethylubiquinol <=> Ubiquinol. S-Adenosyl-L-methionine + 3-Demethylubiquinol <=> S-Adenosyl-L-homocysteine + Ubiquinol (R12657, EC 2.1.1.64). Catalysed by 2-polyprenyl-6-hydroxyphenyl methylase / 3-demethylubiquinone-9 3-methyltransferase: ubiG.

Reaction sequence 16 (genes listed for only part of it)
Step 1: L-Aspartate <=> 4-Phospho-L-aspartate. Reaction R00480.
Step 2: 4-Phospho-L-aspartate <=> L-Aspartate 4-semialdehyde. Reaction R02291 (asd), as in step 2 of reaction sequence 14.
Step 3: L-Aspartate 4-semialdehyde <=> L-Homoserine. L-Homoserine + NAD+ <=> L-Aspartate 4-semialdehyde + NADH + H+ (R01773, EC 1.1.1.3). Catalysed by homoserine dehydrogenase: hom (LINBF2_09510). Alternatively: L-Homoserine + NADP+ <=> L-Aspartate 4-semialdehyde + NADPH + H+ (R01775, EC 1.1.1.3). Catalysed by homoserine dehydrogenase: hom.
Step 4: L-Homoserine <=> O-Phospho-L-homoserine. ATP + L-Homoserine <=> ADP + O-Phospho-L-homoserine (R01771, EC 2.7.1.39). Catalysed by homoserine kinase type II: thrB (LINBF2_17930).
Step 5: O-Phospho-L-homoserine <=> L-Threonine. O-Phospho-L-homoserine + H2O <=> L-Threonine + Orthophosphate (R01466, EC 4.2.3.1). Catalysed by threonine synthase: thrC (LINBF2_09520).

Reaction sequence 17 (genes listed for only part of it)
Step 1: Ammonia <=> L-Glutamine. ATP + L-Glutamate + Ammonia <=> ADP + Orthophosphate + L-Glutamine (R00253, EC 6.3.1.2). Catalysed by glutamine synthetase: glnA (LINBF2_17150).
Step 2: L-Glutamine <=> Carbamoyl phosphate. 2 ATP + L-Glutamine + HCO3- + H2O <=> 2 ADP + Orthophosphate + L-Glutamate + Carbamoyl phosphate (R00575, EC 6.3.5.5). Catalysed by carbamoyl-phosphate synthase large subunit: carB (LINBF2_10960); carbamoyl-phosphate synthase small subunit: carA (LINBF2_10950).
Step 3: Carbamoyl phosphate <=> L-Citrulline. Carbamoyl phosphate + L-Ornithine <=> Orthophosphate + L-Citrulline (R01398, EC 2.1.3.3). Catalysed by ornithine carbamoyltransferase: argF (LINBF2_18310).
Step 4: L-Citrulline <=> N-(L-Arginino)succinate. ATP + L-Citrulline + L-Aspartate <=> AMP + Diphosphate + N-(L-Arginino)succinate (R01954, EC 6.3.4.5). Catalysed by argininosuccinate synthase: argG (LINBF2_06840).
Step 5: N-(L-Arginino)succinate <=> L-Arginine. N-(L-Arginino)succinate <=> Fumarate + L-Arginine (R01086, EC 4.3.2.1). Catalysed by argininosuccinate lyase: argH (LINBF2_20360).
Step 6: L-Arginine <=> CO2 + Ammonia. Reaction R13308.

Reaction sequence 18 (genes listed for only part of it)
Step 1: Dimethylallyl diphosphate + Isopentenyl diphosphate <=> Geranyl diphosphate. Dimethylallyl diphosphate + Isopentenyl diphosphate <=> Diphosphate + Geranyl diphosphate (R01658, EC 2.5.1.1). Catalysed by farnesyl diphosphate synthase: ispA (LINBF2_17820).
Step 2: Geranyl diphosphate + Isopentenyl diphosphate <=> trans,trans-Farnesyl diphosphate. Geranyl diphosphate + Isopentenyl diphosphate <=> Diphosphate + trans,trans-Farnesyl diphosphate (R02003, EC 2.5.1.10). Catalysed by farnesyl diphosphate synthase: ispA.
Step 3: trans,trans-Farnesyl diphosphate + Isopentenyl diphosphate <=> Geranylgeranyl diphosphate. Reaction R02061.

Further reactions
- Acetyl-CoA <=> Acetoacetyl-CoA. 2 Acetyl-CoA <=> CoA + Acetoacetyl-CoA (R00238, EC 2.3.1.9). Catalysed by acetyl-CoA C-acetyltransferase: LINBF2_23090.
- Glycolate + Oxygen <=> Glyoxylate + Hydrogen peroxide (R00475, EC 1.1.3.15). Catalysed by glycolate dehydrogenase FAD-linked subunit: glcD (LINBF2_01810); glycolate dehydrogenase FAD-binding subunit: glcE (LINBF2_00470); glycolate dehydrogenase iron-sulfur subunit: glcF (LINBF2_00480).
- Glyoxylate + L-Glutamate <=> 2-Oxoglutarate + Glycine. Glycine + 2-Oxoglutarate <=> Glyoxylate + L-Glutamate (R00372, EC 2.6.1.-). Catalysed by 2-aminoadipate transaminase: LINBF2_08520.
- Glycine <=> L-Serine. 5,10-Methylenetetrahydrofolate + Glycine + H2O <=> Tetrahydrofolate + L-Serine (R00945, EC 2.1.2.1). Catalysed by glycine hydroxymethyltransferase: glyA (LINBF2_16800).
- Glycine <=> Ammonia. Glycine + Tetrahydrofolate + NAD+ <=> 5,10-Methylenetetrahydrofolate + Ammonia + CO2 + NADH + H+ (R01221, EC 1.4.1.27). Catalysed by dihydrolipoyl dehydrogenase: lpdA (LINBF2_11540), odhL (LINBF2_11780); glycine cleavage system H protein: gcvH (LINBF2_08540).

The pathway described above: Biosynthesis of secondary metabolites - Limnohabitans sp. INBF002
KEGG pathway limi01110
Class: Pathway map
